SRR9222355.asm1 (Gibbons-Lab/2021_microbiome_course_data): Purine metabolism (De novo)
Organism: an organism or community that the file does not name
3 reactions and 4 genes.
The model file names no subsystems; reactions are grouped by the subsystem or pathway that their identifiers have in BiGG, VMH, KEGG or MetaCyc, so a group may be only a fragment of its pathway.

1. Phosphoribosylamine---glycine ligase (PPRGL), EC 6.3.4.13
   ATP + Glycine + 5-Phospho-beta-D-ribosylamine <=> ADP + N1-(5-Phospho-D-ribosyl)glycinamide + H+ + Phosphate  (cytosol)
   Genes: k79_91_3

2. Phosphoribosylformylglycinamidine cyclo-ligase (PRFGCL), EC 6.3.3.1
   ATP + 2-(Formamido)-N1-(5-phospho-D-ribosyl)acetamidine => ADP + 5-amino-1-(5-phospho-D-ribosyl)imidazole + Phosphate + H+  (cytosol)
   Genes: k79_91_6

3. Phosphoribosylaminoimidazole carboxylase  ATP dependent (AIRC1)
   5-amino-1-(5-phospho-D-ribosyl)imidazole + ATP + CO2 + H2O => 5-amino-1-(5-phospho-D-ribosyl)imidazole-4-carboxylate + ADP + 2 H+ + Phosphate  (cytosol)
   Genes: k79_91_10 and k79_91_11

Genes: k79_91_10, k79_91_11, k79_91_3, k79_91_6